# Cardiolipin Biosynthesis CL(a-13:0/a-17:0/i-20:0/a-13:0) (SMP0044540, PW045444)

Organism: Homo sapiens
Category: Disease

## Summary
Cardiolipin (CL) is an important component of the inner mitochondrial membrane where it constitutes about 20% of the total lipid composition. It is essential for the optimal function of numerous enzymes that are involved in mitochondrial energy metabolism. (Wikipedia) Cardiolipin biosynthesis occurs mainly in the mitochondria, but there also exists an alternative synthesis route for CDP-diacylglycerol that takes place in the endoplasmic reticulum. This second route may supplement this pathway. All membrane-localized enzymes are coloured dark green in the image. First, dihydroxyacetone phosphate (or glycerone phosphate) from glycolysis is used by the cytosolic enzyme glycerol-3-phosphate dehydrogenase [NAD(+)] to synthesize sn-glycerol 3-phosphate. Second, the mitochondrial outer membrane enzyme glycerol-3-phosphate acyltransferase esterifies an acyl-group to the sn-1 position of sn-glycerol 3-phosphate to form 1-acyl-sn-glycerol 3-phosphate (lysophosphatidic acid or LPA). Third, the enzyme 1-acyl-sn-glycerol-3-phosphate acyltransferase converts LPA into phosphatidic acid (PA or 1,2-diacyl-sn-glycerol 3-phosphate) by esterifying an acyl-group to the sn-2 position of the glycerol backbone. PA is then transferred to the inner mitochondrial membrane to continue cardiolipin synthesis. Fourth, magnesium-dependent phosphatidate cytidylyltransferase catalyzes the conversion of PA into CDP-diacylglycerol. Fifth, CDP-diacylglycerol--glycerol-3-phosphate 3-phosphatidyltransferase synthesizes phosphatidylglycerophosphate (PGP). Sixth, phosphatidylglycerophosphatase and protein-tyrosine phosphatase dephosphorylates PGP to form phosphatidylglycerol (PG). Last, cardiolipin synthase catalyzes the synthesis of cardiolipin by transferring a phosphatidyl group from a second CDP-diacylglycerol to PG. It requires a divalent metal cation cofactor. Newly synthesized cardiolipins undergo remodeling, a process carried out by the enzyme tafazzin. A mutated tafazzin gene disrupts this post-synthetic remodeling and causes Barth syndrome (BTHS), an X-linked human disease (PMID: 16973164). BTHS patients seem to lack acyl specificity and consequently, many potential cardiolipin species can exist (PMID: 16226238).

## Reactions and transport
1. NADH + Dihydroxyacetone phosphate + Hydrogen Ion => NAD + Glycerol 3-phosphate; catalyst: Glycerol-3-phosphate dehydrogenase [NAD(+)], cytoplasmic (GPD1)
2. Anteisotridecanoyl-CoA + Glycerol 3-phosphate => Coenzyme A + LPA(a-13:0/0:0); catalyst: Glycerol-3-phosphate acyltransferase 1, mitochondrial (GPAM)
3. Anteisoheptadecanoyl-CoA + LPA(a-13:0/0:0) => Coenzyme A + PA(a-13:0/a-17:0); catalyst: 1-acyl-sn-glycerol-3-phosphate acyltransferase epsilon (AGPAT5)
4. Cytidine triphosphate + PA(a-13:0/a-17:0) => CDP-DG(a-13:0/a-17:0) + Pyrophosphate; catalyst: Phosphatidate cytidylyltransferase 2 (CDS2); EC 2.7.7.41
5. CDP-DG(a-13:0/a-17:0) + Glycerol 3-phosphate => Cytidine monophosphate + PGP(a-13:0/a-17:0); catalyst: CDP-diacylglycerol--glycerol-3-phosphate 3-phosphatidyltransferase, mitochondrial (PGS1); EC 2.7.8.5
6. Water + PGP(a-13:0/a-17:0) => PG(a-13:0/a-17:0) + Phosphate; catalyst: Phosphatidylglycerophosphatase and protein-tyrosine phosphatase 1 (PTPMT1)
7. CDP-DG(i-20:0/a-13:0) + PG(a-13:0/a-17:0) => Cytidine monophosphate + CL(a-13:0/a-17:0/i-20:0/a-13:0); catalyst: Cardiolipin synthase (CRLS1)

## Linked pathways
Glycolysis via Dihydroxyacetone phosphate

## Proteins
Phosphatidate cytidylyltransferase 2 (CDS2, O95674); Cardiolipin synthase (CRLS1, Q9UJA2); CDP-diacylglycerol--glycerol-3-phosphate 3-phosphatidyltransferase, mitochondrial (PGS1, Q32NB8); Glycerol-3-phosphate acyltransferase 1, mitochondrial (GPAM, Q9HCL2); Glycerol-3-phosphate dehydrogenase [NAD(+)], cytoplasmic (GPD1, P21695); Phosphatidylglycerophosphatase and protein-tyrosine phosphatase 1 (PTPMT1, Q8WUK0); 1-acyl-sn-glycerol-3-phosphate acyltransferase epsilon (AGPAT5, Q9NUQ2)

## Metabolites
Anteisoheptadecanoyl-CoA; Anteisotridecanoyl-CoA; CDP-DG(a-13:0/a-17:0); CDP-DG(i-20:0/a-13:0); CL(a-13:0/a-17:0/i-20:0/a-13:0); Coenzyme A; Cytidine monophosphate; Cytidine triphosphate; Dihydroxyacetone phosphate; Glycerol 3-phosphate; Hydrogen Ion; LPA(a-13:0/0:0); NAD; NADH; PA(a-13:0/a-17:0); PG(a-13:0/a-17:0); PGP(a-13:0/a-17:0); Phosphate; Pyrophosphate; Water

## References
PMID 16678169, PMID 21173190, PMID 22409430, PMID 18238778, PMID 16460752, PMID 24549054, PMID 7772607, PMID 14702039, PMID 17974005